One subsystem of Path2Models BMID000000142201, a genome-scale metabolic model of Thioflavicoccus mobilis 8321: 27 reactions and 19 genes.
The model assigns no subsystems; reactions are grouped by the KEGG pathway of their KEGG reaction, so a group may be only a fragment of its pathway. Arrows are two-way because the pipeline did not curate directions.

1. dihydrofolate:NAD+ oxidoreductase, EC 1.5.1.3
   H(+) + NADH(2-) + folate ⇌ dihydrofolate(2-) + NAD(+)  (intracellular)
   Genes: Thimo_1078

2. 5,6,7,8-tetrahydrofolate:NAD+ oxidoreductase, EC 1.5.1.3
   H(+) + NADH(2-) + dihydrofolate(2-) ⇌ (6S)-5,6,7,8-tetrahydrofolate + NAD(+)  (intracellular)
   Genes: Thimo_1078

3. 5,6,7,8-tetrahydrofolate:NAD+ oxidoreductase, EC 1.5.1.3
   2 H(+) + 2 NADH(2-) + folate ⇌ (6S)-5,6,7,8-tetrahydrofolate + 2 NAD(+)  (intracellular)
   Genes: Thimo_1078

4. 5,6,7,8-tetrahydrofolate:NADP+ oxidoreductase, EC 1.5.1.3
   H(+) + dihydrofolate(2-) + NADPH ⇌ NADP(+) + (6S)-5,6,7,8-tetrahydrofolate  (intracellular)
   Genes: Thimo_1078

5. dihydrofolate:NADP+ oxidoreductase, EC 1.5.1.3
   H(+) + NADPH + folate ⇌ dihydrofolate(2-) + NADP(+)  (intracellular)
   Genes: Thimo_1078

6. 7,8-dihydropteroate:L-glutamate ligase (ADP-forming), EC 6.3.2.12, 6.3.2.17
   H(+) + dihydrofolate(2-) + ADP + phosphate ⇌ ATP + L-glutamate + 7,8-dihydropteroate  (intracellular)
   Genes: Thimo_2646

7. 2-amino-4-hydroxy-6-hydroxymethyl-7,8-dihydropteridine-diphosphate:4-aminobenzoate 2-amino-4-hydroxydihydropteridine-6-methenyltransferase, EC 2.5.1.15
   2-Amino-4-hydroxy-6-hydroxymethyl-7,8-dihydropteridine diphosphate + 4-aminobenzoate ⇌ diphosphate(3-) + 7,8-dihydropteroate  (intracellular)
   Genes: Thimo_2547

8. 2-amino-4-hydroxy-6-hydroxymethyl-7,8-dihydropteridine:4-aminobenzoate 2-amino-4-hydroxydihydropteridine-6-methenyltransferase, EC 2.5.1.15
   H2O + 7,8-dihydropteroate ⇌ 4-aminobenzoate + 2-amino-6-(hydroxymethyl)-7,8-dihydropteridin-4-ol  (intracellular)
   Genes: Thimo_2547

9. ATP:2-amino-4-hydroxy-6-hydroxymethyl-7,8-dihydropteridine 6'-pyrophosphotransferase, EC 2.7.6.3
   H(+) + 2-Amino-4-hydroxy-6-hydroxymethyl-7,8-dihydropteridine diphosphate + AMP ⇌ ATP + 2-amino-6-(hydroxymethyl)-7,8-dihydropteridin-4-ol  (intracellular)
   Genes: Thimo_0560 or Thimo_1456 or Thimo_3511

10. 2-amino-4-hydroxy-6-(D-erythro-1,2,3-trihydroxypropyl)-7,8-dihydropteridine glycolaldehyde-lyase, EC 4.1.2.25
   7,8-dihydroneopterin ⇌ glycolaldehyde + 2-amino-6-(hydroxymethyl)-7,8-dihydropteridin-4-ol  (intracellular)
   Genes: Thimo_0559

11. 4-amino-4-deoxychorismate pyruvate-lyase, EC 4.1.3.38
   H(+) + pyruvate + 4-aminobenzoate ⇌ 4-amino-4-deoxychorismate(1-)  (intracellular)
   Genes: Thimo_2377

12. chorismate:L-glutamine aminotransferase, EC 2.6.1.85
   chorismate(2-) + L-glutamine zwitterion ⇌ 4-amino-4-deoxychorismate(1-) + L-glutamate  (intracellular)
   Genes: Thimo_3324

13. Tetrahydrofolyl-[Glu](n):L-glutamate gamma-ligase (ADP-forming), EC 6.3.2.17
   Tetrahydrofolyl-[Glu](n) + ATP + L-glutamate ⇌ Tetrahydrofolyl-[Glu](n) + ADP + phosphate  (intracellular)
   Genes: Thimo_2646

14. Tetrahydrofolate:L-glutamate gamma-ligase (ADP-forming), EC 6.3.2.17
   ATP + (6S)-5,6,7,8-tetrahydrofolate + L-glutamate ⇌ a tetrahydrofolate-glutamate + ADP + phosphate  (intracellular)
   Genes: Thimo_2646

15. GTP 8,9-lyase (cyclic pyranopterin monophosphate-forming), EC 4.1.99.18
   H2O + GTP ⇌ diphosphate(3-) + cyclic pyranopterin monophosphate hydrate  (intracellular)
   Genes: Thimo_0352 or Thimo_1201

16. R09395
   cyclic pyranopterin monophosphate hydrate + 2 a sulfur acceptor ⇌ Molybdopterin  (intracellular)
   Genes: Thimo_1685 or Thimo_3323

17. 5,6,7,8-tetrahydrofolate:NADP+ oxidoreductase, EC 1.5.1.3
   2 H(+) + 2 NADPH + folate ⇌ 2 NADP(+) + (6S)-5,6,7,8-tetrahydrofolate  (intracellular)
   Genes: Thimo_1078

18. 7-aminomethyl-7-carbaguanine:NADP+ oxidoreductase, EC 1.7.1.13
   3 H(+) + 7-cyano-7-deazaguanine + 2 NADPH ⇌ 7-ammoniomethyl-7-deazaguanine + 2 NADP(+)  (intracellular)
   Genes: Thimo_3604

19. GTP 8,9-hydrolase, EC 3.5.4.16
   H(+) + H2O + GTP ⇌ Formamidopyrimidine nucleoside triphosphate  (intracellular)
   Genes: Thimo_1800

20. formamidopyrimidine nucleoside triphosphate amidohydrolase, EC 3.5.4.16
   H2O + Formamidopyrimidine nucleoside triphosphate ⇌ 2 H(+) + formate + triaminopyrimidine triphosphate  (intracellular)
   Genes: Thimo_1800

21. 2,5-Diaminopyrimidine nucleoside triphosphate mutase, EC 3.5.4.16
   H(+) + triaminopyrimidine triphosphate ⇌ 2,5-Diamino-6-(5'-triphosphoryl-3',4'-trihydroxy-2'-oxopentyl)- amino-4-oxopyrimidine  (intracellular)
   Genes: Thimo_1800

22. 2-Amino-4-hydroxy-6-(erythro-1,2,3-trihydroxypropyl) dihydropteridine triphosphate hydrolase, EC 3.5.4.16
   H(+) + H2O + 7,8-dihydroneopterin 3'-triphosphate(4-) ⇌ 2,5-Diamino-6-(5'-triphosphoryl-3',4'-trihydroxy-2'-oxopentyl)- amino-4-oxopyrimidine  (intracellular)
   Genes: Thimo_1800

23. 7-carboxy-7-carbaguanine:ammonia ligase (ADP-forming), EC 6.3.4.20
   H(+) + H2O + 7-cyano-7-deazaguanine + ADP + phosphate ⇌ NH4(+) + ATP + 7-carboxy-7-deazaguanine  (intracellular)
   Genes: Thimo_2971

24. 6-carboxy-5,6,7,8-tetrahydropterin ammonia-lyase, EC 4.3.99.3
   H(+) + 6-carboxy-5,6,7,8-tetrahydropterin ⇌ NH4(+) + 7-carboxy-7-deazaguanine  (intracellular)
   Genes: Thimo_0577

25. 2-Amino-4-hydroxy-6-(erythro-1,2,3-trihydroxypropyl) dihydropteridine triphosphate phosphohydrolase (alkaline optimum), EC 3.1.3.1
   3 H2O + 7,8-dihydroneopterin 3'-triphosphate(4-) ⇌ 2 H(+) + 3 phosphate + 7,8-dihydroneopterin  (intracellular)
   Genes: Thimo_1110

26. 2-amino-4-hydroxy-6-(erythro-1,2,3-trihydroxypropyl) dihydropteridine triphosphate lyase, EC 4.2.3.12
   H(+) + triphosphate(4-) + 6-pyruvoyl-5,6,7,8-tetrahydropterin ⇌ H(+) + 7,8-dihydroneopterin 3'-triphosphate(4-)  (intracellular)
   Genes: Thimo_2970

27. 7,8-dihydroneopterin 3'-triphosphate acetaldehyde-lyase (6-carboxy-5,6,7,8-tetrahydropterin and triphosphate-forming), EC 4.1.2.50
   H(+) + H2O + 7,8-dihydroneopterin 3'-triphosphate(4-) ⇌ 2 H(+) + 6-carboxy-5,6,7,8-tetrahydropterin + triphosphate(4-) + acetaldehyde  (intracellular)
   Genes: Thimo_2970

Genes: Thimo_1078, Thimo_3324, Thimo_2377, Thimo_2646, Thimo_2547, Thimo_0560, Thimo_1456, Thimo_3511, Thimo_0559, Thimo_1800, Thimo_1110, Thimo_2970, Thimo_0352, Thimo_1201, Thimo_1685, Thimo_3323, Thimo_0577, Thimo_2971, Thimo_3604

Subsystem: Folate biosynthesis